Cardiolipin Biosynthesis CL(22:6(4Z,7Z,10Z,13Z,16Z,19Z)/18:4(6Z,9Z,12Z,15Z)/16:1(9Z)/20:2(11Z,14Z)) (SMP0245057)

Organism: Homo sapiens
Category: Metabolite Pathway / Metabolic

Description
Cardiolipin (CL) is an important component of the inner mitochondrial membrane where it constitutes about 20% of the total lipid composition. It is essential for the optimal function of numerous enzymes that are involved in mitochondrial energy metabolism (Wikipedia). Cardiolipin biosynthesis occurs mainly in the mitochondria, but there also exists an alternative synthesis route for CDP-diacylglycerol that takes place in the endoplasmic reticulum. This second route may supplement this pathway. All membrane-localized enzymes are coloured dark green in the image. First, dihydroxyacetone phosphate (or glycerone phosphate) from glycolysis is used by the cytosolic enzyme glycerol-3-phosphate dehydrogenase [NAD(+)] to synthesize sn-glycerol 3-phosphate. Second, the mitochondrial outer membrane enzyme glycerol-3-phosphate acyltransferase esterifies an acyl-group to the sn-1 position of sn-glycerol 3-phosphate to form 1-acyl-sn-glycerol 3-phosphate (lysophosphatidic acid or LPA). Third, the enzyme 1-acyl-sn-glycerol-3-phosphate acyltransferase converts LPA into phosphatidic acid (PA or 1,2-diacyl-sn-glycerol 3-phosphate) by esterifying an acyl-group to the sn-2 position of the glycerol backbone. PA is then transferred to the inner mitochondrial membrane to continue cardiolipin synthesis. Fourth, magnesium-dependent phosphatidate cytidylyltransferase catalyzes the conversion of PA into CDP-diacylglycerol. Fifth, CDP-diacylglycerol--glycerol-3-phosphate 3-phosphatidyltransferase synthesizes phosphatidylglycerophosphate (PGP). Sixth, phosphatidylglycerophosphatase and protein-tyrosine phosphatase dephosphorylates PGP to form phosphatidylglycerol (PG). Last, cardiolipin synthase catalyzes the synthesis of cardiolipin by transferring a phosphatidyl group from a second CDP-diacylglycerol to PG. It requires a divalent metal cation cofactor.

Proteins
Glycerol-3-phosphate dehydrogenase [NAD(+)], cytoplasmic (GPD1, P21695); 1-Acyl-sn-glycerol-3-phosphate acyltransferase epsilon (AGPAT5, Q9NUQ2); Phosphatidate cytidylyltransferase 2 (CDS2, O95674); CDP-diacylglycerol--glycerol-3-phosphate 3-phosphatidyltransferase, mitochondrial (PGS1, Q32NB8); Phosphatidylglycerophosphatase and protein-tyrosine phosphatase 1 (PTPMT1, Q8WUK0); Cardiolipin synthase (CRLS1, Q9UJA2); Glycerol-3-phosphate acyltransferase

Genes in the diagram
GPAM

Metabolites
Coenzyme A; Cytidine monophosphate; Cytidine triphosphate; Dihydroxyacetone phosphate; Docosahexaenoyl-CoA; Glycerol 3-phosphate; Hydrogen Ion; LysoPA(22:6(4Z,7Z,10Z,13Z,16Z,19Z)/0:0); NAD; NADH; PA(22:6(4Z,7Z,10Z,13Z,16Z,19Z)/18:4(6Z,9Z,12Z,15Z)); PG(16:0/16:0); Phosphate; Pyrophosphate; Stearidonoyl-CoA; Water

Reactions among these elements
1. Dihydroxyacetone phosphate + NADH => Glycerol 3-phosphate + NAD; enzyme: Glycerol-3-phosphate dehydrogenase [NAD(+)], cytoplasmic (GPD1)
2. Docosahexaenoyl-CoA + Glycerol 3-phosphate => Coenzyme A + LysoPA(22:6(4Z,7Z,10Z,13Z,16Z,19Z)/0:0); enzyme: Glycerol-3-phosphate acyltransferase (GPAM)

References
PMID 16678169, PMID 21173190, PMID 22409430, PMID 18238778, PMID 16460752, PMID 24549054, PMID 7772607, PMID 14702039, PMID 17974005